AGORA2 Escherichia coli B354: Ascorbate and aldarate metabolism
Organism: Escherichia coli B354
8 reactions and 11 genes.

- 2-Dehydro-3-deoxy-L-pentonate → 2,5-Dioxopentanoate + H2O in the cytosol. 2-Dehydro-3-deoxy-L-arabinonate hydro-lyase (EC 4.2.1.43), encoded by WP_000048190.1 or ECEG_RS10285.
- L-ascorbate-6-phosphate + H2O → 3-keto-L-gulonate-6-phosphate + H+ in the cytosol. L-ascorbate 6-phosphate lactonase (EC 3.1.1.-), encoded by ECEG_RS20990.
- D-Galactarate → 5-Dehydro-4-deoxy-D-glucarate + H2O in the cytosol. galactarate dehydratase (EC 4.2.1.42), encoded by ECEG_RS04320 or (ECEG_RS01075 or WP_001226616.1).
- 5-Dehydro-4-deoxy-D-glucarate → 2-Hydroxy-3-oxopropanoate + Pyruvate in the cytosol. 5-dehydro-4-deoxyglucarate aldolase (EC 4.1.2.20), encoded by ECEG_RS04330.
- 2-Hydroxy-3-oxopropanoate + Pyruvate ⇌ 2-Dehydro-3-deoxy-D-glucarate in the cytosol. 2-dehydro-3-deoxyglucarate aldolase (EC 4.1.2.20), encoded by ECEG_RS04330.
- D-glucarate(2-) → 5-Dehydro-4-deoxy-D-glucarate + H2O in the cytosol. glucarate dehydratase (EC 4.2.1.40), encoded by ECEG_RS06120 or WP_000098219.1 or WP_000211741.1.
- D-glucarate(2-) → 2-Dehydro-3-deoxy-D-glucarate + H2O in the cytosol. D-glucarate hydro-lyase (EC 4.2.1.40), encoded by ECEG_RS06120 or WP_000211741.1 or WP_000098219.1.
- L-gulono-1,4-lactone + H2O ⇌ L-gulonate + H+ in the cytosol. L-Gulono-1,4-lactone lactonohydrolase, encoded by WP_000635562.1.